A. balhimycina genome-scale model (Fxe/biomodels): Glycine, serine and threonine metabolism
Organism: an organism or community that the file does not name
51 reactions and 48 genes.

1. phosphoglycerate dehydrogenase (688), EC 1.1.1.95
   3PG + NAD => NADH + PHP  (cytoplasm)
   Genes: Contig1606.orf2

2. phosphoserine transaminase (716), EC 2.6.1.52
   GLU + PHP => 3PSER + AKG  (cytoplasm)
   Genes: Contig2000.orf9

3. phosphoserine phosphatase (718), EC 3.1.3.3
   3PSER => PI + SER  (cytoplasm)
   Genes: Contig1800.orf9

4. glycine hydroxymethyltransferase (711), EC 2.1.2.1
   SER + THF <=> GLY + METTHF  (cytoplasm)
   Genes: Contig1941.orf1

5. glycine dehydrogenase (703), EC 1.4.4.2
   GLY + LIPOYLPROTEIN => CO2 + SAP  (cytoplasm)
   Genes: Contig1392.orf1

6. aminomethyltransferase (714), EC 2.1.2.10
   SAP + THF => DHLIPOYLPROTEIN + METTHF + NH3  (cytoplasm)
   Genes: Contig1941.orf7

7. dihydrolipoyl dehydrogenase (707), EC 1.8.1.4
   DHLIPOYLPROTEIN + NAD => LIPOYLPROTEIN + NADH  (cytoplasm)
   Genes: Contig1022.orf2

8. glycine dehydrogenase (704), EC 1.4.4.2
   GLY + LIPOYLPROTEIN => CO2 + SAP  (cytoplasm)
   Genes: Contig2039.orf8

9. aminomethyltransferase (715), EC 2.1.2.10
   SAP + THF => DHLIPOYLPROTEIN + METTHF + NH3  (cytoplasm)
   Genes: Contig2039.orf9

10. dihydrolipoyl dehydrogenase (708), EC 1.8.1.4
   DHLIPOYLPROTEIN + NAD => LIPOYLPROTEIN + NADH  (cytoplasm)
   Genes: Contig1416.orf2

11. dihydrolipoyl dehydrogenase (709), EC 1.8.1.4
   DHLIPOYLPROTEIN + NAD => LIPOYLPROTEIN + NADH  (cytoplasm)
   Genes: Contig1748.orf5

12. dihydrolipoyl dehydrogenase (710), EC 1.8.1.4
   DHLIPOYLPROTEIN + NAD => LIPOYLPROTEIN + NADH  (cytoplasm)
   Genes: Contig2121.orf17

13. glycine hydroxymethyltransferase (712), EC 2.1.2.1
   SER + THF <=> GLY + METTHF  (cytoplasm)
   Genes: Contig2039.orf11

14. glycine hydroxymethyltransferase (713), EC 2.1.2.1
   SER + THF <=> GLY + METTHF  (cytoplasm)
   Genes: Contig2115.orf17

15. threonine aldolase (719), EC 4.1.2.5
   THR <=> ACAL + GLY  (cytoplasm)
   Genes: Contig1912.orf9

16. methylenetetrahydrofolate dehydrogenase (NADP) (731), EC 1.5.1.5
   METTHF + NADP <=> METHF + NADPH  (cytoplasm)
   Genes: G_0016

17. methenyltetrahydrofolate cyclohydrolase (730), EC 3.5.4.9
   FTHF <=> METHF  (cytoplasm)
   Genes: G_0015

18. cystathionine beta-synthase (720), EC 4.2.1.22
   HCYS + SER => LLCT  (cytoplasm)
   Genes: Contig2006.orf13

19. L-serine ammonia-lyase (721), EC 4.3.1.19
   SER => NH3 + PYR  (cytoplasm)
   Genes: Contig1307.orf1

20. L-serine ammonia-lyase (723), EC 4.3.1.19
   SER => NH3 + PYR  (cytoplasm)
   Genes: Contig2006.orf7

21. L-serine ammonia-lyase (725), EC 4.3.1.19
   SER => NH3 + PYR  (cytoplasm)
   Genes: Contig2039.orf13

22. L-serine ammonia-lyase (726), EC 4.3.1.19
   SER => NH3 + PYR  (cytoplasm)
   Genes: Contig2062.orf2

23. betaine-aldehyde dehydrogenase (690), EC 1.2.1.8
   BETAINEALDEHYDE + NAD => BETAINE + NADH  (cytoplasm)
   Genes: Contig1418.orf2

24. betaine-aldehyde dehydrogenase (691), EC 1.2.1.8
   BETAINEALDEHYDE + NAD => BETAINE + NADH  (cytoplasm)
   Genes: Contig1569.orf2

25. betaine-aldehyde dehydrogenase (692), EC 1.2.1.8
   BETAINEALDEHYDE + NAD => BETAINE + NADH  (cytoplasm)
   Genes: Contig1695.orf2

26. betaine-aldehyde dehydrogenase (693), EC 1.2.1.8
   BETAINEALDEHYDE + NAD => BETAINE + NADH  (cytoplasm)
   Genes: Contig2139.orf34

27. betaine-aldehyde dehydrogenase (694), EC 1.2.1.8
   BETAINEALDEHYDE + NAD => BETAINE + NADH  (cytoplasm)
   Genes: Contig598.orf2

28. betaine-aldehyde dehydrogenase (695), EC 1.2.1.8
   BETAINEALDEHYDE + NAD => BETAINE + NADH  (cytoplasm)
   Genes: Contig1008.orf2

29. betaine-aldehyde dehydrogenase (696), EC 1.2.1.8
   BETAINEALDEHYDE + NAD => BETAINE + NADH  (cytoplasm)
   Genes: Contig1562.orf2

30. betaine-aldehyde dehydrogenase (697), EC 1.2.1.8
   BETAINEALDEHYDE + NAD => BETAINE + NADH  (cytoplasm)
   Genes: Contig1737.orf2

31. betaine-aldehyde dehydrogenase (698), EC 1.2.1.8
   BETAINEALDEHYDE + NAD => BETAINE + NADH  (cytoplasm)
   Genes: Contig1791.orf7

32. betaine-aldehyde dehydrogenase (699), EC 1.2.1.8
   BETAINEALDEHYDE + NAD => BETAINE + NADH  (cytoplasm)
   Genes: Contig1819.orf2

33. betaine-aldehyde dehydrogenase (700), EC 1.2.1.8
   BETAINEALDEHYDE + NAD => BETAINE + NADH  (cytoplasm)
   Genes: Contig1888.orf3

34. betaine-aldehyde dehydrogenase (701), EC 1.2.1.8
   BETAINEALDEHYDE + NAD => BETAINE + NADH  (cytoplasm)
   Genes: Contig1987.orf2

35. betaine-aldehyde dehydrogenase (702), EC 1.2.1.8
   BETAINEALDEHYDE + NAD => BETAINE + NADH  (cytoplasm)
   Genes: Contig2064.orf6

36. sarcosine oxidase (705), EC 1.5.3.1
   O2 + SACO => FALD + GLY + H2O2  (cytoplasm)
   Genes: Contig1500.orf1

37. sarcosine oxidase (706), EC 1.5.3.1
   O2 + SACO => FALD + GLY + H2O2  (cytoplasm)
   Genes: Contig1941.orf2

38. aspartate kinase (717), EC 2.7.2.4
   ASP + ATP => ADP + BASP  (cytoplasm)
   Genes: Contig2054.orf12

39. aspartate-semialdehyde dehydrogenase (689), EC 1.2.1.11
   BASP + NADPH => ASPSA + NADP + PI  (cytoplasm)
   Genes: Contig2054.orf13

40. homoserine dehydrogenase (687), EC 1.1.1.3
   ASPSA + NADPH => HSER + NADP  (cytoplasm)
   Genes: Contig356.orf1

41. homoserine kinase (728), EC 2.7.1.39
   ATP + HSER => ADP + PHSER  (cytoplasm)
   Genes: G_0014

42. threonine synthase (729), EC 4.2.3.1
   PHSER => PI + THR  (cytoplasm)
   Genes: Contig1811.orf1

43. L-threonine 3-dehydrogenase (686), EC 1.1.1.103
   NAD + THR => LAACAC + NADH  (cytoplasm)
   Genes: Contig2087.orf6

44. L-serine ammonia-lyase (722), EC 4.3.1.19
   THR => NH3 + OBUT  (cytoplasm)
   Genes: Contig1307.orf1

45. L-serine ammonia-lyase (724), EC 4.3.1.19
   THR => NH3 + OBUT  (cytoplasm)
   Genes: Contig2006.orf7

46. L-serine ammonia-lyase (727), EC 4.3.1.19
   THR => NH3 + OBUT  (cytoplasm)
   Genes: Contig2062.orf2

47. ribose-5-phosphate isomerase (732), EC 5.3.1.6
   RL5P <=> R5P  (cytoplasm)
   Genes: Contig2037.orf1

48. alkaline phosphatase (734), EC 3.1.3.1
   AHTD => DHP + 3 PI  (cytoplasm)
   Genes: Contig797.orf3

49. aminodeoxychorismate synthase (735), EC 6.3.5.8
   CHOR + GLN => ADCHOR + GLU  (cytoplasm)
   Genes: Contig2119.orf4

50. tetrahydrofolate synthase, dihydrofolate synthase (733), EC 6.3.2.17, 6.3.2.12
   ATP + DHPT + GLU => ADP + DHF + PI  (cytoplasm)
   Genes: G_0017

51. aminodeoxychorismate lyase (736), EC 4.1.3.38
   ADCHOR => PABA + PYR  (cytoplasm)
   Genes: G_0018